One subsystem of AGORA2 Staphylococcus aureus B147830, a genome-scale metabolic model of Staphylococcus aureus B147830, version 2.01: 4 reactions and 5 genes.

1. 8-amino-7-oxononanoate synthase, EC 2.3.1.47
   L-alanine + H+ + Pimeloyl-CoA <=> 8-Amino-7-oxononanoate + CO2 + CoA  (cytosol)
   MetaNetX MNXR733

2. adenosylmethionine-8-amino-7-oxononanoate transaminase, EC 2.6.1.62
   8-Amino-7-oxononanoate + S-Adenosyl-L-methionine <=> S-Adenosyl-4-methylthio-2-oxobutanoate + 7,8-Diaminononanoate  (cytosol)
   Genes: 1157039.3.2379.peg
   MetaNetX MNXR700

3. biotin-carboxyl-carrier-protein:carbon-dioxide ligase (ADP-forming)
   Holocarboxylase (biotin covalent bound to Lys residue of apoC) + ATP + Bicarbonate => ADP + Carboxybiotin-carboxyl-carrier protein + H+ + phosphate  (cytosol)
   Genes: U1K_RS10880 and unknown gene and U1K_RS11230 and U1K_RS11225

4. Biotin synthase, EC 2.8.1.6
   S-Adenosyl-L-methionine + Dethiobiotin + Sulfur => Biotin + 5-Deoxyadenosine + H+ + L-methionine  (cytosol)
   Genes: 1157039.3.2378.peg
   MetaNetX MNXR81823

Subsystem: Biotin metabolism